One subsystem of AGORA2 Staphylococcus aureus subsp aureus 3989, a genome-scale metabolic model of Staphylococcus aureus subsp aureus 3989, version 2.01: 5 reactions and 5 genes.

- (S)-2-Acetolactate + H+ → (R)-Acetoin + CO2 in the cytosol. acetolactate decarboxylase (EC 4.1.1.5), encoded by B706_RS0111305 or B706_RS0101420. MetaNetX MNXR79588.
- (R)-Acetoin + CoA + NAD+ ⇌ Acetaldehyde + Acetyl-CoA + H+ + NADH in the cytosol. acetoin dehydrogenase complex (EC 2.3.1.190), no gene assigned. MetaNetX MNXR9077.
- R R 2 3 Butanediol + NAD+ ⇌ (R)-Acetoin + H+ + NADH in the cytosol. R R butanediol dehydrogenase (EC 1.1.1.4), encoded by B706_RS0106875. MetaNetX MNXR79587.
- crotonoyl-CoA(4-) + H+ + NADH ⇌ Butanoyl-CoA + NAD+ in the cytosol. acyl-CoA dehydrogenase (butanoyl-CoA) (EC 1.3.8.1), encoded by B706_RS0101035 or B706_RS0104880. MetaNetX MNXR410.
- H+ + trans-Hex-2-enoyl-CoA + NADH ⇌ Hexanoyl-CoA (n-C6:0CoA) + NAD+ in the cytosol. acyl-CoA dehydrogenase (hexanoyl-CoA) (EC 1.3.8.1), encoded by B706_RS0104880 or B706_RS0101035. MetaNetX MNXR413.

Subsystem: Butanoate metabolism